BiGGr 562_50216: Histidine metabolism
Organism: Escherichia coli (genome 562.50216)
8 reactions and 9 genes.
The model file names no subsystems; reactions are grouped by the subsystem or pathway that their identifiers have in BiGG, VMH, KEGG or MetaCyc, so a group may be only a fragment of its pathway.

- water + L-histidinol(1+) + 2 NAD(1-) → 3 hydron + L-histidine zwitterion + 2 NADH(2-) in the cytosol. histidinol dehydrogenase (EC 1.1.1.23), encoded by KMAFMOPC_02069.
- ATP(4-) + D-ribofuranose 5-phosphate(2-) ⇌ adenosine 5'-monophosphate(2-) + hydron + 5-O-phosphonato-alpha-D-ribofuranosyl diphosphate(5-) in the cytosol. phosphoribosylpyrophosphate synthetase (EC 2.7.6.1), encoded by KMAFMOPC_02933.
- ATP(4-) + 5-O-phosphonato-alpha-D-ribofuranosyl diphosphate(5-) → diphosphate(3-) + 1-(5-phospho-beta-D-ribosyl)-ATP(6-) in the cytosol. ATP phosphoribosyltransferase (EC 2.4.2.17), encoded by KMAFMOPC_02070.
- water + 1-(5-phospho-beta-D-ribosyl)-ATP(6-) → hydron + diphosphate(3-) + 1-(5-phosphonato-beta-D-ribosyl)-5'-AMP(4-) in the cytosol. phosphoribosyl-ATP pyrophosphatase (EC 3.6.1.31), encoded by KMAFMOPC_02063.
- 1-(5-phospho-beta-D-ribosyl)-5-[(5-phospho-beta-D-ribosylamino)methylideneamino]imidazole-4-carboxamide(4-) ⇌ 5-[(5-phospho-1-deoxy-D-ribulos-1-ylimino)methylamino]-1-(5-phospho-beta-D-ribosyl)imidazole-4-carboxamide(4-) in the cytosol. 1-(5-phosphoribosyl)-5-[(5-phosphoribosylamino)methylideneamino)imidazole-4-carboxamide isomerase (EC 5.3.1.16), encoded by KMAFMOPC_02065.
- L-glutamine + 5-[(5-phospho-1-deoxy-D-ribulos-1-ylimino)methylamino]-1-(5-phospho-beta-D-ribosyl)imidazole-4-carboxamide(4-) → 5-amino-1-(5-phospho-D-ribosyl)imidazole-4-carboxamide(2-) + D-erythro-1-(imidazol-4-yl)glycerol 3-phosphate(2-) + L-glutamate(1-) + hydron in the cytosol. Imidazole-glycerol-3-phosphate synthase (EC 2.4.2.-, 4.1.3.-, 4.3.2.), encoded by KMAFMOPC_02066 and KMAFMOPC_02064.
- D-erythro-1-(imidazol-4-yl)glycerol 3-phosphate(2-) → water + 3-(imidazol-4-yl)-2-oxopropyl phosphate(2-) in the cytosol. imidazoleglycerol-phosphate dehydratase (EC 4.2.1.19), encoded by KMAFMOPC_02067.
- L-glutamate(1-) + 3-(imidazol-4-yl)-2-oxopropyl phosphate(2-) → 2-oxoglutarate(2-) + L-histidinol phosphate(1-) in the cytosol. histidinol-phosphate transaminase (EC 2.6.1.9), encoded by KMAFMOPC_02068.

Genes: KMAFMOPC_02070, KMAFMOPC_02069, KMAFMOPC_02067, KMAFMOPC_02933, KMAFMOPC_02063, KMAFMOPC_02065, KMAFMOPC_02068, KMAFMOPC_02066, KMAFMOPC_02064